One subsystem of iCN718 strain model 470.3358, a genome-scale metabolic model of Acinetobacter baumannii strain 470.3358: 3 reactions and 6 genes.

1. L-glutamate transport via ABC system, EC 3.6.3.21
   ATP C10H12N5O13P3 [cytosol] + L-Glutamate [extracellular space] + H2O [cytosol] -> ADP C10H12N5O10P2 [cytosol] + L-Glutamate [cytosol] + H+ [cytosol] + Phosphate [cytosol]
   Genes: artP and ABAYE2160 and ABAYE2161 and ABAYE2159

2. Intracellular transport
   L-Glutamate [cytosol] -> L-Glutamate [endoplasmic reticulum]

3. Na+/glutamate symport
   L-Glutamate [extracellular space] + Sodium [extracellular space] -> L-Glutamate [cytosol] + Sodium [cytosol]
   Genes: ABAYE1309 or ABAYE2187

Subsystem: GLU transport